Cardiolipin Biosynthesis CL(a-13:0/i-21:0/i-16:0/i-22:0)[rac] (SMP0580857)

Organism: Bos taurus
Category: Metabolite Pathway / Metabolic
Propagated by homology from SMP0483569

Description:
Cardiolipin (CL) is an important component of the inner mitochondrial membrane where it constitutes about 20% of the total lipid composition. It is essential for the optimal function of numerous enzymes that are involved in mitochondrial energy metabolism (Wikipedia). Cardiolipin biosynthesis occurs mainly in the mitochondria, but there also exists an alternative synthesis route for CDP-diacylglycerol that takes place in the endoplasmic reticulum. This second route may supplement this pathway. All membrane-localized enzymes are coloured dark green in the image. First, dihydroxyacetone phosphate (or glycerone phosphate) from glycolysis is used by the cytosolic enzyme glycerol-3-phosphate dehydrogenase [NAD(+)] to synthesize sn-glycerol 3-phosphate. Second, the mitochondrial outer membrane enzyme glycerol-3-phosphate acyltransferase esterifies an acyl-group to the sn-1 position of sn-glycerol 3-phosphate to form 1-acyl-sn-glycerol 3-phosphate (lysophosphatidic acid or LPA). Third, the enzyme 1-acyl-sn-glycerol-3-phosphate acyltransferase converts LPA into phosphatidic acid (PA or 1,2-diacyl-sn-glycerol 3-phosphate) by esterifying an acyl-group to the sn-2 position of the glycerol backbone. PA is then transferred to the inner mitochondrial membrane to continue cardiolipin synthesis. Fourth, magnesium-dependent phosphatidate cytidylyltransferase catalyzes the conversion of PA into CDP-diacylglycerol. Fifth, CDP-diacylglycerol--glycerol-3-phosphate 3-phosphatidyltransferase synthesizes phosphatidylglycerophosphate (PGP). Sixth, phosphatidylglycerophosphatase and protein-tyrosine phosphatase dephosphorylates PGP to form phosphatidylglycerol (PG). Last, cardiolipin synthase catalyzes the synthesis of cardiolipin by transferring a phosphatidyl group from a second CDP-diacylglycerol to PG. It requires a divalent metal cation cofactor.

Proteins:
Glycerol-3-phosphate dehydrogenase [NAD(+)], cytoplasmic (GPD1, Q5EA88); Glycerol-3-phosphate dehydrogenase [NAD(+)], cytoplasmic (GPD1, Q2HJE6); Phosphatidate cytidylyltransferase 2 (CDS2, A0JNC1); CDP-diacylglycerol--glycerol-3-phosphate 3-phosphatidyltransferase, mitochondrial (PGS1, Q2KJ28); Glycerol-3-phosphate acyltransferase; 1-Acyl-sn-glycerol-3-phosphate acyltransferase epsilon; Phosphatidylglycerophosphatase and protein-tyrosine phosphatase 1; Cardiolipin synthase

Genes in the diagram:
GPAM, AGPAT4, PTPMT1, CRLS1

Metabolites:
Anteisotridecanoyl-CoA; CDP-DG(a-13:0/i-21:0); CDP-DG(i-16:0/i-22:0); Coenzyme A; Cytidine monophosphate; Cytidine triphosphate; Dihydroxyacetone phosphate; Glycerol 3-phosphate; Hydrogen Ion; Isoheneicosanoyl-CoA; LysoPA(a-13:0/0:0); NAD; NADH; PA(a-13:0/i-21:0); PG(16:0/16:0); PGP(a-13:0/i-21:0); Phosphate; Pyrophosphate; Water

Reactions among these elements:
1. Dihydroxyacetone phosphate + NADH => Glycerol 3-phosphate + NAD; catalyst: Glycerol-3-phosphate dehydrogenase [NAD(+)], cytoplasmic (GPD1)
2. Anteisotridecanoyl-CoA + Glycerol 3-phosphate => Coenzyme A + LysoPA(a-13:0/0:0); catalyst: Glycerol-3-phosphate acyltransferase
3. LysoPA(a-13:0/0:0) + Isoheneicosanoyl-CoA => PA(a-13:0/i-21:0) + Coenzyme A; catalyst: 1-Acyl-sn-glycerol-3-phosphate acyltransferase epsilon
4. Cytidine triphosphate + PA(a-13:0/i-21:0) => Pyrophosphate + CDP-DG(a-13:0/i-21:0); catalyst: Phosphatidate cytidylyltransferase 2
5. CDP-DG(a-13:0/i-21:0) + Glycerol 3-phosphate => PGP(a-13:0/i-21:0) + Cytidine monophosphate; catalyst: CDP-diacylglycerol--glycerol-3-phosphate 3-phosphatidyltransferase, mitochondrial

References:
PMID 16305752, PMID 16276094, PMID 19393038